Roseibacterium-elongatum (paromita98/RECONSTRUCTION-OF-GENOME-SCALE-METABOLIC-MODEL): GDP-mannose biosynthesis
Organism: Roseicyclus elongatus
8 reactions and 3 genes.

- D-glucose-6-phosphate <=> D-fructose-6-phosphate in the cytosol. D-glucose-6-phosphate aldose-ketose-isomerase (EC 5.3.1.9), encoded by NZ_CP004372_1_2918355_2916823.
- D-mannose-6-phosphate <=> D-fructose-6-phosphate in the cytosol. D-mannose-6-phosphate aldose-ketose-isomerase (EC 5.3.1.8), encoded by NZ_CP004372_1_1352396_1353532.
- beta-D-Glucose 6-phosphate <=> D-fructose-6-phosphate in the cytosol. beta-D-Glucose 6-phosphate ketol-isomerase (EC 5.3.1.9), encoded by NZ_CP004372_1_2918355_2916823.
- D-mannose-6-phosphate <=> D-Mannose1-phosphate in the cytosol. D-Mannose 6-phosphate 1,6-phosphomutase (EC 5.4.2.8, 2.7.5.7), encoded by NZ_CP004372_1_2192191_2190836.
- GTP + D-Mannose1-phosphate => PPi + GDP-mannose in the cytosol. GTP:alpha-D-mannose-1-phosphate guanylyltransferase (EC 2.7.7.13), encoded by NZ_CP004372_1_1352396_1353532.
- D-glucose-6-phosphate <=> beta-D-Glucose 6-phosphate in the cytosol. alpha-D-Glucose 6-phosphate ketol-isomerase (EC 5.3.1.9), encoded by NZ_CP004372_1_2918355_2916823.
- D-mannose-6-phosphate <=> 6-O-phosphonato-beta-D-fructofuranose in the cytosol. D-mannose-6-phosphate aldose-ketose-isomerase (EC 5.3.1.8), encoded by NZ_CP004372_1_1352396_1353532.
- 6-O-phosphonato-alpha-D-glucopyranose <=> 6-O-phosphonato-beta-D-fructofuranose in the cytosol. alpha-D-Glucose 6-phosphate ketol-isomerase (EC 5.3.1.9), encoded by NZ_CP004372_1_2918355_2916823.

Genes: NZ_CP004372_1_2918355_2916823, NZ_CP004372_1_1352396_1353532, NZ_CP004372_1_2192191_2190836